Exchange and demand reactions in an organism or community that the file does not name
Subsystem of P2_G7 (Mvgnu/glyclact), a genome-scale metabolic model of an organism or community that the file does not name. It holds 446 reactions.

Boundary reactions, extracellular space, both ways: (R)-Propane-1,2-diol; 1,4-alpha-D-glucan; 1,5-Diaminopentane; 2',3'-Cyclic AMP; 2',3'-Cyclic CMP; 2',3'-Cyclic GMP; 2',3'-Cyclic UMP; 2,3-diaminopropionate; 2,5-diketo-D-gluconate; Meso-2,6-Diaminoheptanedioate; 2-Aminoethylphosphonate; 2-Dehydro-3-deoxy-D-gluconate; 2 Hydroxymethyl phenol; N 2 methyl 3 5 dinitrophenyl 4 methyl 3 5 dinitroaniline; 2-Oxobutanoate; D-Glycerate 2-phosphate; 2-Phosphoglycolate; 3,4-Dihydroxybenzoate; 3,4-Dihydroxyphenylacetaldehyde; N N bis 3 5 dinitrotolyl amine; 3 AMP; 3 CMP; Guanosine 3 phosphate; 3-hydroxycinnamic acid; 3 Hydroxyphenylacetic acid C8H8O3; 3-(3-hydroxy-phenyl)propionate; 3-Methylbutanoic acid; 3-Phospho-D-glycerate; 3 UMP; 4-Aminobutanoate; 4-aminobenzoyl-glutamate; 4-Hydroxy-benzyl alcohol; 4-Hydroxybenzaldehyde; 4-Hydroxybenzoate; 4 Hydroxyphenylacetic acid C8H8O3; 4-Hydroxyphenylacetaldehyde; 4-Hydroxyphenylacetate; 4-Hydroxy-L-threonine; 4 Oxopentanoate; 5-Aminopentanoate; 5-Dehydro-D-gluconate; 5-Methylthio-5-deoxy-D-ribulose 1-phosphate; 5-Methylthio-D-ribose; 6 Aminopenicillanic acid; L-alanine-D-glutamate-meso-2,6-diaminoheptanedioate-D-alanine; L-alanine-D-glutamate-meso-2,6-diaminoheptanedioate; L-alanine-D-glutamate; L-alanine-L-glutamate; L-Cysteate; 3 Hydroxy 4Z decenic acid; 4-aminobenzoate-glutamate; Acetate; Acetoacetate; Acetaldehyde; N-Acetyl-D-galactosamine 1-phosphate; N-Acetyl-D-galactosamine; N-Acetyl-D-glucosamine 1-phosphate; N-Acetyl-D-glucosamine; N-Acetyl-D-mannosamine; N-Acetylmuramate; N-Acetylneuraminate; Cis-Aconitate; O-Acetyl-L-serine; R Acetoin; Acetamide; Adenine; Adenosine; Agmatine; 2-Oxoglutarate; Beta-Alanine; Ala L asp L; Ala L glu L; Ala-L-Thr-L; D-Alanine; L-Alanine; Ala-Gln; Ala-His; Ala-Leu; D-Alanyl-D-alanine; L-alanylglycine; L alaninylhistidine; L alaninylleucine; L alaninylthreonine; L alaninyltryptophan; D-Allose; Allantoin; AMP; N-Acetyl-D-glucosamine(anhydrous)N-Acetylmuramic acid; Ampicillin; D Arabinose; L-Arabinose; Arbutin 6-phosphate; Arbutin; L-Arginine; L-Ascorbate; L-Asparagine; Arsenite; Arsenate; L-Aspartate; R R 2 3 Butanediol; Biotin; Butanol; Butyrate (n-C4:0); Butanesulfonate; Benzoate; Benzaldehyde; Benzyl alcohol; Calcium; Cadmium; Cellobiose; Cys Gly; Choline; Choline sulfate; Chsterol c; N,N'-diacetylchitobiose; Citrate; Chloride; Chloramphenicol; Carboxymycobactin T (R=8 carbon, final carbon is carboxyl group); CMP; CO2; Co2+; Creatine cytosol; L-Carnitine; Chromate; Cytosine; Crotonobetaine; Copper; Cu+; Hydrogen cyanide; Cyanate; D-Cysteine; L-Cysteine; Cytidine; Deoxyadenosine; DAMP; Decanoate (n-C10:0); DCMP; Deoxycytidine; Dodecanoate (n-C12:0); DGMP; Deoxyguanosine; Dihydroxyacetone; DIMP C10H12N4O7P; Deoxyinosine; Dimethyl sulfide; Dimethyl sulfoxide; Dopamine; Doxorubicin; Deoxyribose.
Boundary reactions, extracellular space, both ways: DTMP; DUMP; Deoxyuridine; 1-deoxy-D-xylulose; D-Xylonate; Enterochelin; Ethanolamine; Ethanesulfonate; Ethanesulfonate; Ethanol; D-Fructose 6-phosphate; Flavin adenine dinucleotide oxidized; Formaldehyde; Iron(III) chelated carboxymycobactin T (R=8 carbon, final carbon is carboxyl group); Fe2+; Iron (Fe3+); Fe(III)dicitrate; 2-3-dihydroxybenzoylserine trimer-Fe-III; Ferric 2,3-dihydroxybenzoylserine; Ferrypyoverdine P putida KT2440 specific; Fe-enterobactin; Generic ferrioxamine-Fe-III; Ferroxamine minus Fe(3); FMN C17H19N4O9P; Folate; Formate; Formamide; D-Fructose; Fructoselysine; D-Fructuronate; L-Fucose; Fumarate; Fusidic acid; D-Glucose 1-phosphate; Sn-Glycero-3-phosphocholine; Sn-Glycero-3-phosphoethanolamine; Glycerophosphoglycerol; Sn-Glycero-3-phospho-1-inositol; Glycerophosphoserine; D-Glucose 6-phosphate; Alpha-D-Galactose 1-phosphate; Beta D-Galactose; D-Galactose; D Galactosamine C6H13NO5; D-Galactarate; D-Galactonate; L-Galactonate; Galactitol; D-Galacturonate; D-Glucosamine 6-phosphate; D-Glucosamine; Gamma-butyrobetaine; GDP; D-Glucose; Alpha D-glucose; D Gluconate; D-Gluconate; D-Glucarate; D-Glucuronate 1-phosphate; D-Glucuronate; L-Glutamine; L-Glutamate; Gly asn L; Gly asp L; Gly-Cys; Glycine; Gly-Gln; Gly glu L; Gly-Leu; Gly-Met; Gly-Phe; Gly pro L C7H12N2O3; Gly-Tyr; D-Glyceraldehyde; Glycine betaine; Glycerol 2-phosphate; Glycerol 3-phosphate; (R)-Glycerate; Glycerol; Glycolate; L glycinylglutamine; L glycinylglutamate; Glycylglycine; Glycine-glycine-glutamine tripeptide; L Glycinylmethionine; Glycylphenylalanine; L glycinylserine; GMP; Guanosine; Reduced glutathione; GTP; Guanine; L-gulonate; Hydrogen; Hydrogen peroxide; H2O; Hydrogen sulfide; H+; Hydroxylamine; Bicarbonate; Hexadecanoate (n-C16:0); Hexadecenoate (n-C16:1); Mercury charged 2; 3-[(3aS,4S,5R,7aS)-5-hydroxy-7a-methyl-1-oxo-octahydro-1H-indene-4-carboxylate; L-Histidine; L histidinylglycine; L histidinylhistidine; L-Homoserine; Hydroquinone; Hexanoate (n-C6:0); Hypoxanthine; Isobutyrate; Isocitrate; Indole 3 acetaldehyde; L-Idonate; L-Isoleucine; IMP; Indole; Myo-Inositol; Inosine; Isethionic acid; Potassium; D-Lactate; L-Lactate; Lactose; L-Leucine; Leucylleucine; Lipoate; D-Lysine; L-Lysine; Lysine-glutamine-glycine tripeptide; L-Lyxose; M-Xylene; Alpha Methyl D glucoside; D-Malate; L-Malate; Maltose; Maltoheptaose; Maltohexaose; Maltopentaose; Maltotriose; Maltotetraose; D-Mannose 1-phosphate; D-Mannose 6-phosphate; D-Mannose; 2(alpha-D-Mannosyl)-D-glycerate; Beta Methylglucoside; Melibiose; Methanol; Met L ala L C8H16N2O3S.
Boundary reactions, extracellular space, both ways: D-Methionine; L-Methionine; 1-O-methyl-Beta-D-glucuronate; L methionine R oxide; L Methionine S oxide; L-methionine-R-sulfoxide; L-Methionine Sulfoxide; Magnesium; S-Methyl-L-methionine; Manganese; D-Mannitol 1-phosphate; D-Mannitol; Molybdate; Methanesulfonate; (2R,4S)-2-methyl-2,3,3,4-tetrahydroxytetrahydrofuran; Nitrogen; Nitrous oxide; Sodium; Nicotinate; Ammonium; Nickel; NMN; Nitrite; Nitrate; Nitric oxide; Novobiocin; O2; Superoxide anion; Oxaloacetate; Octadecanoate (n-C18:0); Octadecenoate (n-C18:1); Octanoate (n-C8:0); Ornithine; Orotate; Oxalate; P-methyltoluene; Phenylacetic acid; Phenylacetaldehyde; Phenethylamine; Penicillin G C16H18N2O4S; Phosphoenolpyruvate; L-Phenylalanine; Protoheme; Phosphate; Pimelate; (R)-Pantothenate; Propionate (n-C3:0); Propanoyl phosphate; Phosphonate; 1-Propanol; Phenylpropanoate; Phosphonate; L-Proline; L-Prolinylglycine; Proline-histidine-glutamine tripeptide; O-Phospho-L-serine; Pseudouridine; Pentanoate; Putrescine; Pyridoxamine; Pyridoxal; Pyridoxine; Pyoverdine P putida specific; Pyruvate; Quinate; Alpha-D-Ribose 5-phosphate; Raffinose; D-Ribose; Riboflavin C17H20N4O6; L-Rhamnose; N Ribosylnicotinamide; Sulfur; Salmochelin-S2-Fe-III; Salmochelin-S4; Salmochelin-S4-Fe-III; Salmochelin-SX; Salicin; D-Sorbitol; Selenate; D-Serine; L-Serine; Serine-glutamine-glycine tripeptide; Siroheme; Shikimate; Selenite; Sulfite; Sulfate; Spermidine; Staphyloferrin B; Succinate; Sucrose; Sulfoacetate; D-Tagatose; D-tartrate; L-tartrate; Taurine; Thiocyanate; Tetrathionate; Thiamin; L-Threonine; L-Threonine O-3-phosphate; Thymine; Thymidine; Trimethylamine; Trimethylamine N-oxide; 2 4 6 Trinitrotoluene; Toluene; Trehalose; L-Tryptophan; Thiosulfate; Tetradecanoate (n-C14:0); Tetradecenoate (n-C14:1); Tetracycline; Tyramine; L-Tyrosine; Phosphotyrosine; UDP-N-acetyl-3-O-(1-carboxyvinyl)-D-glucosamine; UDP-N-acetyl-D-glucosamine; UDP-N-acetyl-D-galactosamine; UDPglucose; UDPgalactose; UDP-D-glucuronate; UMP; Uracil; Urate; Urea; Uridine; L-Valine; Vanillin; Vanillate; Xanthine; Xanthosine 5'-phosphate; Xanthosine; D-Xylose; Xylan (4 backbone units, 1 glcur side chain); Xylobiose; L-Xylulose; Zinc.
Boundary reactions, cytosol, leaves the system: 2-Octaprenyl-6-hydroxyphenol; P-Cresol; 5'-deoxyribose; Aminoacetaldehyde; S-Adenosyl-4-methylthio-2-oxobutanoate; Heme O C49H56FeN4O5; Lipoate (protein bound); Siroheme.